Arginine and proline metabolism in Niastella koreensis
Subsystem of 354356.0 (lanl/friendlyNets), a genome-scale metabolic model of Niastella koreensis. It holds 27 reactions and 27 genes.
The model file names no subsystems; reactions are grouped by the subsystem or pathway that their identifiers have in BiGG, VMH, KEGG or MetaCyc, so a group may be only a fragment of its pathway.

- trans-4-Hydroxy-L-proline <-> cis-4-Hydroxy-D-proline in the cytosol. trans-4-Hydroxy-L-proline 2-epimerase (EC 5.1.1.8), encoded by WP_014218829.1.
- 2,5-Dioxopentanoate + NH3 -> 1-Pyrroline-4-hydroxy-2-carboxylate + H2O + H+ in the cytosol. 1-Pyrroline-4-hydroxy-2-carboxylate aminohydrolase (decyclizing) (EC 3.5.4.22), encoded by WP_014221406.1.
- Carbamoylphosphate + N2-Succinyl-L-ornithine + H+ -> N-Succinyl-L-citrulline + Phosphate in the cytosol. carbamoyl-phosphate:N2-succinyl-L-ornithine carbamoyltransferase (EC 2.1.3.11), encoded by WP_014221834.1.
- H2O + L-Arginine -> Citrulline + NH3 in the cytosol. L-Arginine iminohydrolase (EC 3.5.3.6), encoded by WP_014217277.1.
- N-Acetyl-L-citrulline + H2O <-> Acetate + Citrulline in the cytosol. N-acetyl-L-citrulline amidohydrolase (EC 3.5.1.16), encoded by WP_014223160.1.
- N-Acetylornithine + H2O <-> Acetate + Ornithine in the cytosol. N2-Acetyl-L-ornithine amidohydrolase (EC 3.5.1.14, 3.5.1.16), encoded by WP_014223160.1.
- 2-Oxoglutarate + Ornithine <-> L-Glutamate + L-Glutamate5-semialdehyde in the cytosol. L-Ornithine:2-oxo-acid aminotransferase (EC 2.6.1.13), encoded by WP_014220331.1.
- L-Glutamate + ATP -> L-Glutamyl 5-phosphate + ADP in the cytosol. ATP:L-glutamate 5-phosphotransferase (EC 2.7.2.11), encoded by WP_014223423.1.
- NADPH + H+ + L-Glutamyl 5-phosphate -> L-Glutamate5-semialdehyde + NADP + Phosphate in the cytosol. L-glutamate-5-semialdehyde:NADP+ 5-oxidoreductase (phosphorylating) (EC 1.2.1.41), encoded by WP_014223424.1.
- H2O + NAD + L-Glutamate5-semialdehyde -> NADH + L-Glutamate + 2 H+ in the cytosol. L-Glutamate 5-semialdehyde:NAD+ oxidoreductase (EC 1.2.1.88, 1.5.1.12), encoded by WP_041348051.1.
- Acetyl-CoA + L-Glutamate -> N-Acetyl-L-glutamate + CoA + H+ in the cytosol. Acetyl-CoA:L-glutamate N-acetyltransferase (EC 2.3.1.1), encoded by WP_014222460.1 or WP_014216574.1 or WP_014219269.1 or WP_014221234.1 or WP_014216666.1 or WP_014216955.1.
- L-Glutamate5-semialdehyde -> H2O + H+ + 1-Pyrroline-5-carboxylate in the cytosol. L-glutamate 5-semialdehyde dehydratase (spontaneous), no gene assigned.
- NADP + L-Proline <-> 1-Pyrroline-5-carboxylate + NADPH + 2 H+ in the cytosol. L-Proline:NADP+ 5-oxidoreductase (EC 1.5.1.2), encoded by WP_014220879.1.
- NAD + L-Proline <-> NADH + 2 H+ + 1-Pyrroline-5-carboxylate in the cytosol. L-Proline:NAD+ 5-oxidoreductase (EC 1.5.1.2), encoded by WP_014220879.1.
- Ornithine + Carbamoylphosphate -> Phosphate + H+ + Citrulline in the cytosol. Carbamoyl-phosphate:L-ornithine carbamoyltransferase (EC 2.1.3.3), no gene assigned.
- 4-Guanidinobutanamide + H2O -> 4-Guanidinobutanoate + NH3 in the cytosol. 4-Guanidinobutanamide amidohydrolase (EC 3.5.1.4), encoded by WP_014216771.1.
- L-Arginine + H+ -> Agmatine + CO2 in the cytosol. L-arginine carboxy-lyase (agmatine-forming) (EC 4.1.1.19), encoded by WP_014218449.1.
- H2O + Agmatine -> Urea + Putrescine in the cytosol. Agmatine amidinohydrolase (EC 3.5.3.11), encoded by WP_014217802.1.
- NADPH + H+ + Putrescine + L-Aspartate4-semialdehyde -> H2O + NADP + (2S)-2-amino-5-[(3-aminopropyl)amino]pentanoate in the cytosol. carboxyspermidine:NADP+ oxidoreductase (EC 1.5.1.-, 1.5.1.43), no gene assigned.
- (2S)-2-amino-5-[(3-aminopropyl)amino]pentanoate + H+ -> CO2 + Spermidine in the cytosol. carboxyspermidine carboxy-lyase (spermidine-forming) (EC 4.1.1.-, 4.1.1.96), no gene assigned.
- H2O + Agmatine -> NH3 + N-Carbamoylputrescine in the cytosol. Agmatine iminohydrolase (EC 3.5.3.12), encoded by WP_014220552.1.
- N-Carbamoylputrescine + H2O + 2 H+ -> Putrescine + CO2 + NH3 in the cytosol. N-Carbamoylputrescine amidohydrolase (EC 3.5.1.53), encoded by WP_014220553.1 or WP_014216771.1.
- H2O + L-Arginine -> Ornithine + Urea in the cytosol. L-Arginine amidinohydrolase (EC 3.5.3.1), encoded by WP_014219092.1.
- 4-Aminobutanal + H2O + NADP -> GABA + NADPH + 2 H+ in the cytosol. 4-Aminobutyraldehyde:NAD+ oxidoreductase (EC 1.2.1.3), encoded by WP_014222746.1 or WP_014219845.1.
- H2O + NAD + 4-Aminobutanal -> NADH + 2 H+ + GABA in the cytosol. 4-aminobutanal:NAD+ 1-oxidoreductase (EC 1.2.1.-, 1.2.1.19, 1.2.1.3), encoded by WP_014222746.1 or WP_014219845.1.
- n-acetylglutamyl-phosphate + NADPH + H+ -> 2-Acetamido-5-oxopentanoate + NADP + Phosphate in the cytosol. N-acetyl-L-glutamate-5-semialdehyde:NADP+ 5-oxidoreductase (phosphrylating) (EC 1.2.1.38), encoded by WP_081195919.1.
- Allophanate + H2O + 3 H+ -> 2 CO2 + 2 NH3 in the cytosol. Urea-1-carboxylate amidohydrolase (EC 3.5.1.54), encoded by WP_165761337.1 and WP_014217898.1.